# Metabolic pathways - Dokdonia sp. Dokd-P16 (part 5 of 7)
KEGG pathway dod01100
Organism: Dokdonia sp. Dokd-P16 (Prokaryotes > Bacteria > Bacteroidota > Dokdonia)
Genes are placed on KEGG's reference pathway by orthology. The organism may not use every step.

## Further reactions
* 2-Methoxy-6-all-trans-polyprenyl-1,4-benzoquinol <=> 5-Methoxy-2-methyl-3-(all-trans-polyprenyl)benzene-1,4-diol. S-Adenosyl-L-methionine + 2-Methoxy-6-all-trans-polyprenyl-1,4-benzoquinol <=> S-Adenosyl-L-homocysteine + 5-Methoxy-2-methyl-3-(all-trans-polyprenyl)benzene-1,4-diol (R09737, EC 2.1.1.201). Catalysed by demethylmenaquinone methyltransferase / 2-methoxy-6-polyprenyl-1,4-benzoquinol methylase: DCS32_09675.
* D-Xylulose <=> D-Xylulose 5-phosphate. ATP + D-Xylulose <=> ADP + D-Xylulose 5-phosphate (R01639, EC 2.7.1.17). Catalysed by xylulokinase: DCS32_10650.
* Cob(II)yrinate a,c diamide <=> Adenosyl cobyrinate a,c diamide. 2 ATP + 2 Cob(II)yrinate a,c diamide + [Reduced NADPH---hemoprotein reductase] <=> 2 Triphosphate + 2 Adenosyl cobyrinate a,c diamide + [Oxidized NADPH---hemoprotein reductase] (R12184, EC 2.5.1.17). Catalysed by cob(I)alamin adenosyltransferase: DCS32_01600.
* 2-Hydroxy-6-ketononatrienedioate <=> 2-Hydroxy-2,4-pentadienoate. 2-Hydroxy-6-ketononatrienedioate + H2O <=> 2-Hydroxy-2,4-pentadienoate + Fumarate (R06789, EC 3.7.1.14). Catalysed by 2-hydroxy-6-oxonona-2,4-dienedioate hydrolase: DCS32_02410.
* Phenylacetyl-CoA <=> 2-(1,2-Epoxy-1,2-dihydrophenyl)acetyl-CoA. Phenylacetyl-CoA + Oxygen + NADPH + H+ <=> 2-(1,2-Epoxy-1,2-dihydrophenyl)acetyl-CoA + H2O + NADP+ (R09838, EC 1.14.13.149). Catalysed by ring-1,2-phenylacetyl-CoA epoxidase subunit PaaE: DCS32_05920.
* (3S)-3-Hydroxyadipyl-CoA <=> 3-Oxoadipyl-CoA. (3S)-3-Hydroxyadipyl-CoA + NAD+ <=> 3-Oxoadipyl-CoA + NADH + H+ (R06941, EC 1.1.1.157). Catalysed by 3-hydroxybutyryl-CoA dehydrogenase: DCS32_10035.
* 3-Oxoadipyl-CoA <=> Succinyl-CoA. Succinyl-CoA + Acetyl-CoA <=> CoA + 3-Oxoadipyl-CoA (R00829, EC 2.3.1.16). Catalysed by acetyl-CoA acyltransferase: DCS32_13210.
* Coproporphyrin III <=> Fe-coproporphyrin III. Fe-coproporphyrin III + 2 H+ <=> Coproporphyrin III + Fe2+ (R11329, EC 4.99.1.9). Catalysed by protoporphyrin/coproporphyrin ferrochelatase: DCS32_06765.
* Glycine <=> Iminoglycine. Glycine + Oxygen <=> Iminoglycine + Hydrogen peroxide (R07463, EC 1.4.3.19). Catalysed by glycine oxidase: DCS32_03435.
* (2S,3R)-3-Hydroxybutane-1,2,3-tricarboxylate <=> Succinate. (2S,3R)-3-Hydroxybutane-1,2,3-tricarboxylate <=> Pyruvate + Succinate (R00409, EC 4.1.3.30). Catalysed by isocitrate/methylisocitrate lyase: DCS32_09615.
* L-Leucine <=> 4-Methyl-2-oxopentanoate. L-Leucine + 2-Oxoglutarate <=> 4-Methyl-2-oxopentanoate + L-Glutamate (R01090, EC 2.6.1.42). Catalysed by branched-chain amino acid aminotransferase: DCS32_08445, DCS32_10705.
* 4-Methyl-2-oxopentanoate + Thiamin diphosphate <=> 3-Methyl-1-hydroxybutyl-ThPP + CO2 (R07601, EC 1.2.4.4). Catalysed by 2-oxoisovalerate dehydrogenase E1 component: DCS32_14720.
* 3-Methyl-1-hydroxybutyl-ThPP + Enzyme N6-(lipoyl)lysine <=> [Dihydrolipoyllysine-residue (2-methylpropanoyl)transferase] S-(3-methylbutanoyl)dihydrolipoyllysine + Thiamin diphosphate (R07602, EC 1.2.4.4). Catalysed by 2-oxoisovalerate dehydrogenase E1 component: DCS32_14720.
* 3-Methylcrotonyl-CoA <=> 3-Methylglutaconyl-CoA. ATP + 3-Methylcrotonyl-CoA + HCO3- <=> ADP + Orthophosphate + 3-Methylglutaconyl-CoA (R04138, EC 6.4.1.4). Catalysed by 3-methylcrotonyl-CoA carboxylase beta subunit: DCS32_10360.
* (S)-3-Hydroxy-3-methylglutaryl-CoA <=> Acetoacetate. (S)-3-Hydroxy-3-methylglutaryl-CoA <=> Acetyl-CoA + Acetoacetate (R01360, EC 4.1.3.4). Catalysed by hydroxymethylglutaryl-CoA lyase: DCS32_13160.
* D-Glyceraldehyde 3-phosphate + Pyruvate <=> 1-Deoxy-D-xylulose 5-phosphate. Pyruvate + D-Glyceraldehyde 3-phosphate <=> 1-Deoxy-D-xylulose 5-phosphate + CO2 (R05636, EC 2.2.1.7). Catalysed by 1-deoxy-D-xylulose-5-phosphate synthase: DCS32_04330.
* Oxaloacetate <=> L-Aspartate. L-Aspartate + 2-Oxoglutarate <=> Oxaloacetate + L-Glutamate (R00355, EC 2.6.1.1). Catalysed by aspartate aminotransferase: DCS32_02500, DCS32_02920.
* Coenzyme M 7-mercaptoheptanoylthreonine-phosphate heterodisulfide <=> Coenzyme B + Coenzyme M. Coenzyme M 7-mercaptoheptanoylthreonine-phosphate heterodisulfide + Dihydromethanophenazine <=> Coenzyme B + Coenzyme M + Methanophenazine (R04540, EC 1.8.98.1). Catalysed by heterodisulfide reductase subunit D: DCS32_12010.
* Anthraniloyl-CoA <=> 2-Methylquinolin-4-ol. Anthraniloyl-CoA + 2 Malonyl-CoA <=> 2-Methylquinolin-4-ol + 3 CO2 + 3 CoA (R12049, EC 2.3.1.-). Catalysed by acyl carrier protein: DCS32_06465, DCS32_14670.
* Indoleglycerol phosphate <=> Indole. Indoleglycerol phosphate <=> Indole + D-Glyceraldehyde 3-phosphate (R02340, EC 4.2.1.20). Catalysed by tryptophan synthase alpha chain: DCS32_01965; tryptophan synthase beta chain: trpB.
* Acetate <=> Acetyl-CoA. ATP + Acetate + CoA <=> AMP + Diphosphate + Acetyl-CoA (R00235, EC 6.2.1.1). Catalysed by acetyl-CoA synthetase: acs (DCS32_07495), acs (DCS32_07510).
* L-Gulono-1,4-lactone <=> L-xylo-Hexulonolactone. L-Gulono-1,4-lactone + Oxygen <=> L-xylo-Hexulonolactone + Hydrogen peroxide (R03184, EC 1.1.3.8). Catalysed by L-gulonolactone oxidase: DCS32_01750.
* 5,10-Methylenetetrahydrofolate <=> 5-Methyltetrahydrofolate. 5-Methyltetrahydrofolate + NAD+ <=> 5,10-Methylenetetrahydrofolate + NADH + H+ (R07168, EC 1.5.1.54). Catalysed by methylenetetrahydrofolate reductase (NADH): metF (DCS32_08295).
* 2-Oxo-3-hydroxy-4-phosphobutanoate <=> O-Phospho-4-hydroxy-L-threonine. O-Phospho-4-hydroxy-L-threonine + 2-Oxoglutarate <=> 2-Oxo-3-hydroxy-4-phosphobutanoate + L-Glutamate (R05085, EC 2.6.1.52). Catalysed by phosphoserine aminotransferase: DCS32_15055.
* 3-Amino-2-oxopropyl phosphate <=> Pyridoxine phosphate. 3-Amino-2-oxopropyl phosphate + 1-Deoxy-D-xylulose 5-phosphate <=> Pyridoxine phosphate + Orthophosphate + 2 H2O (R05838, EC 2.6.99.2). Catalysed by pyridoxine 5-phosphate synthase: DCS32_07855.
* Pyridoxine phosphate <=> Pyridoxal phosphate. Pyridoxine phosphate + Oxygen <=> Hydrogen peroxide + Pyridoxal phosphate (R00278, EC 1.4.3.5). Catalysed by pyridoxamine 5'-phosphate oxidase: DCS32_08560, pdxH (DCS32_13065).
* IMP <=> Inosine. IMP + H2O <=> Inosine + Orthophosphate (R01126, EC 3.1.3.5). Catalysed by 5'-nucleotidase: DCS32_09935; 5'/3'-nucleotidase: DCS32_09025.
* AMP <=> Adenosine. AMP + H2O <=> Adenosine + Orthophosphate (R00183, EC 3.1.3.5). Catalysed by 5'-nucleotidase: DCS32_09935; 5'/3'-nucleotidase: DCS32_09025.
* Inosine <=> Hypoxanthine. Inosine + Orthophosphate <=> Hypoxanthine + alpha-D-Ribose 1-phosphate (R01863, EC 2.4.2.1). Catalysed by purine-nucleoside phosphorylase: DCS32_08860.
* Thiamin monophosphate <=> Thiamine. Thiamin monophosphate + H2O <=> Thiamine + Orthophosphate (R02135, EC 3.1.3.1, 3.1.3.100). Catalysed by alkaline phosphatase: DCS32_09240; ribosome biogenesis GTPase / thiamine phosphate phosphatase: rsgA (DCS32_09570).
* L-Tryptophan <=> Tryptamine. L-Tryptophan <=> Tryptamine + CO2 (R00685, EC 4.1.1.105, 4.1.1.28). Catalysed by aromatic-L-amino-acid/L-tryptophan decarboxylase: DCS32_06845.
* 2-trans,6-trans-Farnesal <=> Farnesoic acid. 2-trans,6-trans-Farnesal + NAD+ + H2O <=> Farnesoic acid + NADH + H+ (R08146, EC 1.2.1.3). Catalysed by aldehyde dehydrogenase (NAD+): DCS32_10435.
* L-Threonine <=> 2-Oxobutanoate. L-Threonine <=> 2-Oxobutanoate + Ammonia (R00996, EC 4.3.1.19). Catalysed by threonine dehydratase: DCS32_10460.
* (Gal)1 (GlcNAc)2 (S)1 <=> (Gal)1 (GlcNAc)1 (S)1. G13074 + H2O <=> G01391 + N-Acetyl-D-glucosamine (R07809, EC 3.2.1.52). Catalysed by hexosaminidase: DCS32_12095.
* (Gal)1 (GlcNAc)2 (S)2 <=> (Gal)1 (GlcNAc)1 (S)1. G13073 + H2O <=> G01391 + N-Acetyl-D-glucosamine 6-sulfate (R07810, EC 3.2.1.52). Catalysed by hexosaminidase: DCS32_12095.
* 7,8-Dihydroneopterin 3'-triphosphate <=> 6-Pyruvoyltetrahydropterin. 7,8-Dihydroneopterin 3'-triphosphate <=> 6-Pyruvoyltetrahydropterin + Triphosphate (R04286, EC 4.2.3.12). Catalysed by 6-pyruvoyltetrahydropterin/6-carboxytetrahydropterin synthase: DCS32_06600, DCS32_11840.
* L-Serine <=> O-Acetyl-L-serine. L-Serine + Acetyl-CoA <=> O-Acetyl-L-serine + CoA (R00586, EC 2.3.1.30). Catalysed by serine O-acetyltransferase: DCS32_01425, DCS32_03265.
* N-Acetyl-D-mannosamine 6-phosphate <=> N-Acetylneuraminate 9-phosphate. N-Acetylneuraminate 9-phosphate + Orthophosphate <=> N-Acetyl-D-mannosamine 6-phosphate + Phosphoenolpyruvate + H2O (R04435, EC 2.5.1.56, 2.5.1.57). Catalysed by sialic acid synthase: DCS32_01450.
* L-Tyrosine <=> Tyramine. L-Tyrosine <=> Tyramine + CO2 (R00736, EC 4.1.1.28). Catalysed by aromatic-L-amino-acid/L-tryptophan decarboxylase: DCS32_06845.
* Ammonia <=> L-Glutamine. ATP + L-Glutamate + Ammonia <=> ADP + Orthophosphate + L-Glutamine (R00253, EC 6.3.1.2). Catalysed by glutamine synthetase: DCS32_11495, DCS32_11500.
* (2R)-3-Sulfolactate <=> 3-Sulfopyruvate. (2R)-3-Sulfolactate + NAD+ <=> 3-Sulfopyruvate + NADH + H+ (R07136, EC 1.1.1.37). Catalysed by malate dehydrogenase: mdh.
* N-Acetylornithine <=> L-Ornithine. N-Acetylornithine + H2O <=> Acetate + L-Ornithine (R00669, EC 3.5.1.16). Catalysed by acetylornithine deacetylase: DCS32_00830.
* 4'-Dephosphorylated 1-PEtN-KDO-lipid A <=> H. pylori KDO-lipid A. 4'-Dephosphorylated 1-PEtN-KDO-lipid A + H2O <=> H. pylori KDO-lipid A + (R)-3-(Tetradecanoyloxy)hexadecanoic acid (R12204, EC 3.1.1.-). Catalysed by lipid A 3-O-deacylase: DCS32_03490, DCS32_08750.
* L-Serine <=> Pyruvate. L-Serine <=> Pyruvate + Ammonia (R00220, EC 4.3.1.17, 4.3.1.19). Catalysed by L-serine dehydratase: DCS32_00760; threonine dehydratase: DCS32_10460.
* 3-Aminopropanal <=> beta-Alanine. 3-Aminopropanal + NAD+ + H2O <=> beta-Alanine + NADH + H+ (R00904, EC 1.2.1.3). Catalysed by aldehyde dehydrogenase (NAD+): DCS32_10435.
* 8-Amino-7-(carboxyamino)nonanoate <=> Dethiobiotin. 8-Amino-7-(carboxyamino)nonanoate + ATP <=> Dethiobiotin + ADP + Orthophosphate (R12934, EC 6.3.3.3). Catalysed by dethiobiotin synthetase: bioD.
* L-Histidine <=> Hercynine. L-Histidine + 3 S-Adenosyl-L-methionine + H+ <=> Hercynine + 3 S-Adenosyl-L-homocysteine (R01169, EC 2.1.1.44). Catalysed by L-histidine Nalpha-methyltransferase: DCS32_08115.
* UDP-2-acetamido-2-deoxy-alpha-D-ribo-hex-3-uluronate <=> UDP-2-acetamido-3-amino-2,3-dideoxy-alpha-D-glucuronate. UDP-2-acetamido-2-deoxy-alpha-D-ribo-hex-3-uluronate + L-Glutamate <=> UDP-2-acetamido-3-amino-2,3-dideoxy-alpha-D-glucuronate + 2-Oxoglutarate (R10141, EC 2.6.1.98). Catalysed by UDP-2-acetamido-2-deoxy-ribo-hexuluronate aminotransferase: DCS32_08040.
* Decaprenol phosphate + UDP-N-acetyl-D-glucosamine <=> GlcNAc-pyrophosphoryldecaprenol. UDP-N-acetyl-D-glucosamine + Decaprenol phosphate <=> UMP + GlcNAc-pyrophosphoryldecaprenol (R12075, EC 2.7.8.35). Catalysed by UDP-GlcNAc:undecaprenyl-phosphate/decaprenyl-phosphate GlcNAc-1-phosphate transferase: DCS32_13500.
* 5-Hydroxy-L-tryptophan <=> Serotonin. 5-Hydroxy-L-tryptophan <=> Serotonin + CO2 (R02701, EC 4.1.1.28). Catalysed by aromatic-L-amino-acid/L-tryptophan decarboxylase: DCS32_06845.
* 3,4-Dihydroxy-L-phenylalanine <=> Dopamine. 3,4-Dihydroxy-L-phenylalanine <=> Dopamine + CO2 (R02080, EC 4.1.1.28). Catalysed by aromatic-L-amino-acid/L-tryptophan decarboxylase: DCS32_06845.
* (S)-Malate <=> Pyruvate + CO2. (S)-Malate + NADP+ <=> Pyruvate + CO2 + NADPH + H+ (R00216, EC 1.1.1.40). Catalysed by malate dehydrogenase (oxaloacetate-decarboxylating)(NADP+): DCS32_04090.
* Sulfate <=> Adenylyl sulfate. ATP + Sulfate <=> Diphosphate + Adenylyl sulfate (R00529, EC 2.7.7.4). Catalysed by sulfate adenylyltransferase subunit 1: DCS32_08330; sulfate adenylyltransferase subunit 2: DCS32_08325.
* 3'-Phosphoadenylyl sulfate <=> Sulfite. Thioredoxin + 3'-Phosphoadenylyl sulfate <=> Thioredoxin disulfide + Sulfite + Adenosine 3',5'-bisphosphate (R02021, EC 1.8.4.8). Catalysed by phosphoadenosine phosphosulfate reductase: DCS32_08320.
* 1-Acyl-sn-glycerol 3-phosphate <=> Phosphatidate. Phosphatidate + CoA <=> 1-Acyl-sn-glycerol 3-phosphate + Acyl-CoA (R02241, EC 2.3.1.51). Catalysed by 1-acyl-sn-glycerol-3-phosphate acyltransferase: DCS32_06615.
* Canthaxanthin <=> Phoenicoxanthin. Canthaxanthin + 2 Reduced ferredoxin + H+ + Oxygen <=> Phoenicoxanthin + 2 Oxidized ferredoxin + H2O (R07568, EC 1.14.15.24). Catalysed by beta-carotene 3-hydroxylase: DCS32_02100.
* Phoenicoxanthin <=> Astaxanthin. Phoenicoxanthin + 2 Reduced ferredoxin + H+ + Oxygen <=> Astaxanthin + 2 Oxidized ferredoxin + H2O (R07572, EC 1.14.15.24). Catalysed by beta-carotene 3-hydroxylase: DCS32_02100.
* 1,6-Anhydro-N-acetyl-beta-muramate <=> N-Acetylmuramic acid 6-phosphate. ATP + 1,6-Anhydro-N-acetyl-beta-muramate + H2O <=> ADP + N-Acetylmuramic acid 6-phosphate (R12755, EC 2.7.1.170). Catalysed by anhydro-N-acetylmuramic acid kinase: DCS32_09050.
* Prephenate <=> 3-(4-Hydroxyphenyl)pyruvate. Prephenate + NAD+ <=> 3-(4-Hydroxyphenyl)pyruvate + CO2 + NADH + H+ (R01728, EC 1.3.1.12). Catalysed by prephenate dehydrogenase: DCS32_09555.
* Succinate semialdehyde <=> Succinate. Succinate semialdehyde + NAD+ + H2O <=> Succinate + NADH + H+ (R00713, EC 1.2.1.16). Catalysed by succinate-semialdehyde dehydrogenase / glutarate-semialdehyde dehydrogenase: DCS32_14045, DCS32_14895.
* Succinate semialdehyde <=> Succinate. Succinate semialdehyde + NADP+ + H2O <=> Succinate + NADPH + H+ (R00714, EC 1.2.1.16, 1.2.1.79). Catalysed by succinate-semialdehyde dehydrogenase / glutarate-semialdehyde dehydrogenase: DCS32_14045, DCS32_14895.
* alpha-D-Glucose 6-phosphate <=> D-Glucose 1-phosphate. D-Glucose 1-phosphate <=> alpha-D-Glucose 6-phosphate (R00959, EC 5.4.2.2). Catalysed by phosphoglucomutase: DCS32_12120.
* L-Arogenate <=> L-Phenylalanine. L-Arogenate <=> L-Phenylalanine + H2O + CO2 (R00691, EC 4.2.1.51). Catalysed by prephenate dehydratase: DCS32_09545.
* L-Glutamate 5-semialdehyde <=> L-Glutamate. L-Glutamate 5-semialdehyde + NADP+ + H2O <=> L-Glutamate + NADPH + H+ (R13148, EC 1.2.1.88). Catalysed by 1-pyrroline-5-carboxylate dehydrogenase: pruA (DCS32_08335).
* D-Mannose 6-phosphate <=> 3-Deoxy-D-glycero-D-galacto-non-2-ulopyranosonate 9-phosphate. Phosphoenolpyruvate + D-Mannose 6-phosphate + H2O <=> 3-Deoxy-D-glycero-D-galacto-non-2-ulopyranosonate 9-phosphate + Orthophosphate (R11439, EC 2.5.1.132). Catalysed by sialic acid synthase: DCS32_01450.
* D-Glucose 1-phosphate <=> D-Glucose 6-phosphate (R08639, EC 5.4.2.2). Catalysed by phosphoglucomutase: DCS32_12120.
* Hexadecanoic acid <=> Palmitoyl-CoA. ATP + Hexadecanoic acid + CoA <=> AMP + Palmitoyl-CoA + Diphosphate (R01280, EC 6.2.1.3). Catalysed by long-chain-fatty-acid---CoA ligase: DCS32_07220, DCS32_13635.
* D-Ribose 5-phosphate <=> 5-Phospho-alpha-D-ribose 1-diphosphate. ATP + D-Ribose 5-phosphate <=> AMP + 5-Phospho-alpha-D-ribose 1-diphosphate (R01049, EC 2.7.6.1). Catalysed by ribose-phosphate pyrophosphokinase: DCS32_07010.
* 2-Oxoadipate <=> Glutaryl-CoA. 2-Oxoadipate + CoA + NAD+ <=> Glutaryl-CoA + CO2 + NADH + H+ (R01933, EC 1.2.1.-). Catalysed by dihydrolipoyl dehydrogenase: lpdA; 2-oxoglutarate dehydrogenase E2 component (dihydrolipoamide succinyltransferase): DCS32_07725, DCS32_10060.
* Malonyl-[acyl-carrier protein] + Hexadecanoyl-[acp] <=> 3-Oxostearoyl-[acp]. Hexadecanoyl-[acp] + Malonyl-[acyl-carrier protein] <=> 3-Oxostearoyl-[acp] + Acyl-carrier protein + CO2 (R07762, EC 2.3.1.179). Catalysed by 3-oxoacyl-[acyl-carrier-protein] synthase II: fabF, DCS32_07415, DCS32_14675.
* 3-Oxostearoyl-[acp] <=> (3R)-3-Hydroxyoctadecanoyl-[acyl-carrier protein]. 3-Oxostearoyl-[acp] + NADPH + H+ <=> (3R)-3-Hydroxyoctadecanoyl-[acyl-carrier protein] + NADP+ (R07763, EC 1.1.1.100). Catalysed by 3-oxoacyl-[acyl-carrier protein] reductase: DCS32_02255, DCS32_12440, DCS32_13560, fabG.
* (3R)-3-Hydroxyoctadecanoyl-[acyl-carrier protein] <=> (2E)-Octadecenoyl-[acp]. (3R)-3-Hydroxyoctadecanoyl-[acyl-carrier protein] <=> (2E)-Octadecenoyl-[acp] + H2O (R07764, EC 2.3.1.-, 4.2.1.-). Catalysed by 3-hydroxyacyl-[acyl-carrier-protein] dehydratase: DCS32_14680.
* (2E)-Octadecenoyl-[acp] <=> Octadecanoyl-[acyl-carrier protein]. (2E)-Octadecenoyl-[acp] + NADH + H+ <=> Octadecanoyl-[acyl-carrier protein] + NAD+ (R07765, EC 1.3.1.9). Catalysed by enoyl-[acyl-carrier protein] reductase I: DCS32_09980; enoyl-[acyl-carrier protein] reductase II: DCS32_12250.
* Links beta-Carotene and Zeaxanthin. beta-Carotene + 4 Reduced ferredoxin + 2 H+ + 2 Oxygen <=> Zeaxanthin + 4 Oxidized ferredoxin + 2 H2O (R09747, EC 1.14.15.24). Catalysed by beta-carotene 3-hydroxylase: DCS32_02100.
* CoA <=> Acyl-carrier protein. CoA + Apo-[acyl-carrier protein] <=> Adenosine 3',5'-bisphosphate + Acyl-carrier protein (R01625, EC 2.7.8.-). Catalysed by 4'-phosphopantetheinyl transferase: DCS32_05100, DCS32_15570.
* Acyl-carrier protein <=> Pantetheine 4'-phosphate. Acyl-carrier protein + H2O <=> Pantetheine 4'-phosphate + Apo-[acyl-carrier protein] (R01623, EC 3.1.4.14). Catalysed by acyl carrier protein phosphodiesterase: DCS32_13255.
* Acetoacetyl-CoA <=> Acetoacetate. Succinyl-CoA + Acetoacetate <=> Succinate + Acetoacetyl-CoA (R00410, EC 2.8.3.5). Catalysed by 3-oxoacid CoA-transferase subunit A: DCS32_06655; 3-oxoacid CoA-transferase subunit B: DCS32_06660.
* Acetoacetyl-CoA <=> (S)-3-Hydroxybutanoyl-CoA. (S)-3-Hydroxybutanoyl-CoA + NADP+ <=> Acetoacetyl-CoA + NADPH + H+ (R01976, EC 1.1.1.157). Catalysed by 3-hydroxybutyryl-CoA dehydrogenase: DCS32_10035.
* Propanoyl-CoA <=> 2-Methylacetoacetyl-CoA. Propanoyl-CoA + Acetyl-CoA <=> CoA + 2-Methylacetoacetyl-CoA (R00927, EC 2.3.1.16). Catalysed by acetyl-CoA acyltransferase: DCS32_13210.
* L-Glutamate <=> L-Glutamine. L-Glutamine + H2O <=> L-Glutamate + Ammonia (R00256, EC 3.5.1.2, 6.3.5.5). Catalysed by glutaminase: DCS32_08495; carbamoyl-phosphate synthase large subunit: DCS32_00695; carbamoyl-phosphate synthase small subunit: DCS32_02540.
* 2-Oxoglutaramate <=> 2-Oxoglutarate. 2-Oxoglutaramate + H2O <=> 2-Oxoglutarate + Ammonia (R00269, EC 3.5.1.3). Catalysed by omega-amidase: DCS32_07260.
* L-Glutamate <=> D-Glutamate (R00260, EC 5.1.1.3). Catalysed by glutamate racemase: murI (DCS32_07815).
* 2-Oxoglutarate <=> L-Glutamate. 2 L-Glutamate + NADP+ <=> L-Glutamine + 2-Oxoglutarate + NADPH + H+ (R00114, EC 1.4.1.13). Catalysed by glutamate synthase (NADPH) large chain: DCS32_12345; glutamate synthase (NADPH) small chain: gltD.
* L-Glutamate <=> (S)-1-Pyrroline-5-carboxylate. (S)-1-Pyrroline-5-carboxylate + NAD+ + 2 H2O <=> L-Glutamate + NADH + H+ (R00707, EC 1.2.1.88). Catalysed by 1-pyrroline-5-carboxylate dehydrogenase: pruA.
* 2-Oxoglutarate <=> L-Glutamate. L-Glutamate + NAD+ + H2O <=> 2-Oxoglutarate + Ammonia + NADH + H+ (R00243, EC 1.4.1.2). Catalysed by glutamate dehydrogenase: DCS32_10535.
* (4R)-4-Hydroxy-2-oxoglutarate <=> L-erythro-4-Hydroxyglutamate. L-erythro-4-Hydroxyglutamate + 2-Oxoglutarate <=> (4R)-4-Hydroxy-2-oxoglutarate + L-Glutamate (R05052, EC 2.6.1.1). Catalysed by aspartate aminotransferase: DCS32_02500, DCS32_02920.
* L-erythro-4-Hydroxyglutamate <=> L-1-Pyrroline-3-hydroxy-5-carboxylate. L-1-Pyrroline-3-hydroxy-5-carboxylate + NAD+ + 2 H2O <=> L-erythro-4-Hydroxyglutamate + NADH + H+ (R04444, EC 1.2.1.88). Catalysed by 1-pyrroline-5-carboxylate dehydrogenase: pruA.
* L-erythro-4-Hydroxyglutamate <=> L-1-Pyrroline-3-hydroxy-5-carboxylate. L-1-Pyrroline-3-hydroxy-5-carboxylate + NADP+ + 2 H2O <=> L-erythro-4-Hydroxyglutamate + NADPH + H+ (R04445, EC 1.2.1.88). Catalysed by 1-pyrroline-5-carboxylate dehydrogenase: pruA.
* L-erythro-4-Hydroxyglutamate <=> L-4-Hydroxyglutamate semialdehyde. L-erythro-4-Hydroxyglutamate + NADH + H+ <=> L-4-Hydroxyglutamate semialdehyde + NAD+ + H2O (R05051, EC 1.2.1.88). Catalysed by 1-pyrroline-5-carboxylate dehydrogenase: pruA.
* L-Serine + Glyoxylate <=> Glycine + Hydroxypyruvate. L-Serine + Pyruvate <=> Hydroxypyruvate + L-Alanine (R00585, EC 2.6.1.51). Catalysed by alanine-glyoxylate transaminase / serine-glyoxylate transaminase / serine-pyruvate transaminase: DCS32_09620.
* Glycine <=> L-2-Amino-3-oxobutanoic acid. Acetyl-CoA + Glycine <=> CoA + L-2-Amino-3-oxobutanoic acid (R00371, EC 2.3.1.29). Catalysed by glycine C-acetyltransferase: kbl (DCS32_06430), DCS32_12640.
* alpha-Aminopropiononitrile <=> Alanine. alpha-Aminopropiononitrile + 2 H2O <=> Alanine + Ammonia (R03542, EC 3.5.5.1). Catalysed by nitrilase: DCS32_04310.
* gamma-Amino-gamma-cyanobutanoate <=> Glutamate. gamma-Amino-gamma-cyanobutanoate + 2 H2O <=> Glutamate + Ammonia (R01887, EC 3.5.5.1). Catalysed by nitrilase: DCS32_04310.
* Acetate <=> Acetyl adenylate. ATP + Acetate <=> Diphosphate + Acetyl adenylate (R00316, EC 6.2.1.1). Catalysed by acetyl-CoA synthetase: acs.
* Acetyl adenylate <=> Acetyl-CoA. Acetyl adenylate + CoA <=> AMP + Acetyl-CoA (R00236, EC 6.2.1.1). Catalysed by acetyl-CoA synthetase: acs.
* Acetaldehyde <=> Acetate. Acetaldehyde + NAD+ + H2O <=> Acetate + NADH + H+ (R00710, EC 1.2.1.3). Catalysed by aldehyde dehydrogenase (NAD+): DCS32_10435.
* alpha-D-Ribose 1,2-cyclic phosphate 5-phosphate <=> D-Ribose 1,5-bisphosphate. alpha-D-Ribose 1,2-cyclic phosphate 5-phosphate + H2O <=> D-Ribose 1,5-bisphosphate (R10205, EC 3.1.4.55). Catalysed by phosphoribosyl 1,2-cyclic phosphate phosphodiesterase: DCS32_14140.
* Pyruvate <=> Acetyl-CoA. Pyruvate + CoA + NAD+ <=> Acetyl-CoA + CO2 + NADH + H+ (R00209, EC 1.2.1.104). Catalysed by pyruvate dehydrogenase E1 component subunit alpha: pdhA (DCS32_09195); pyruvate dehydrogenase E1 component subunit beta: DCS32_08165; dihydrolipoyl dehydrogenase: lpdA; pyruvate dehydrogenase E2 component (dihydrolipoyllysine-residue acetyltransferase): DCS32_09200.
* Pyruvate <=> L-Cysteine. L-Cysteine + H2O <=> Hydrogen sulfide + Pyruvate + Ammonia (R00782, EC 4.4.1.1, 4.4.1.13). Catalysed by cystathionine gamma-lyase: DCS32_05490; cysteine-S-conjugate beta-lyase: DCS32_12760.
* L-Cystine <=> Thiocysteine. L-Cystine + H2O <=> Pyruvate + Ammonia + Thiocysteine (R02408, EC 4.4.1.1, 4.4.1.13). Catalysed by cystathionine gamma-lyase: DCS32_05490; cysteine-S-conjugate beta-lyase: DCS32_12760.
* L-Cysteate <=> 3-Sulfopyruvate. L-Cysteate + 2-Oxoglutarate <=> 3-Sulfopyruvate + L-Glutamate (R02433, EC 2.6.1.1). Catalysed by aspartate aminotransferase: DCS32_02500, DCS32_02920.
* D-Alanine <=> D-Alanyl-D-alanine. ATP + 2 D-Alanine <=> ADP + Orthophosphate + D-Alanyl-D-alanine (R01150, EC 6.3.2.4). Catalysed by D-alanine-D-alanine ligase: DCS32_01975.
* Pyruvate <=> Mercaptopyruvate. Mercaptopyruvate + Thioredoxin <=> Hydrogen sulfide + Pyruvate + Thioredoxin disulfide (R03105, EC 2.8.1.2). Catalysed by thiosulfate/3-mercaptopyruvate sulfurtransferase: DCS32_08660.
* 3-Sulfinylpyruvate <=> 3-Sulfino-L-alanine. 3-Sulfino-L-alanine + 2-Oxoglutarate <=> 3-Sulfinylpyruvate + L-Glutamate (R02619, EC 2.6.1.1). Catalysed by aspartate aminotransferase: DCS32_02500, DCS32_02920.
* L-Cysteine + [Enzyme]-cysteine <=> [Enzyme]-S-sulfanylcysteine. [Enzyme]-cysteine + L-Cysteine <=> [Enzyme]-S-sulfanylcysteine + L-Alanine (R07460, EC 2.8.1.7). Catalysed by cysteine desulfurase: DCS32_01110.
* Mercaptopyruvate <=> L-Cysteine. L-Cysteine + 2-Oxoglutarate <=> Mercaptopyruvate + Glutamate (R00896, EC 2.6.1.1). Catalysed by aspartate aminotransferase: DCS32_02500, DCS32_02920.
* Methylglyoxal <=> Hydroxyacetone. Methylglyoxal + NADPH + H+ <=> Hydroxyacetone + NADP+ (R02528, EC 1.1.1.-). Catalysed by NADP-dependent alcohol dehydrogenase: DCS32_13860.
* Phosphoenolpyruvate <=> Pyruvate. Nucleoside triphosphate + Pyruvate <=> NDP + Phosphoenolpyruvate (R02320, EC 2.7.1.40). Catalysed by pyruvate kinase: pyk.
* 2-Oxoglutarate <=> Succinyl-CoA. 2-Oxoglutarate + CoA + NAD+ <=> Succinyl-CoA + CO2 + NADH + H+ (R08549, EC 1.2.1.105). Catalysed by 2-oxoglutarate dehydrogenase E1 component: DCS32_07720; dihydrolipoyl dehydrogenase: lpdA; 2-oxoglutarate dehydrogenase E2 component (dihydrolipoamide succinyltransferase): DCS32_07725, DCS32_10060.
* D-Glutamate <=> D-Glutamine. D-Glutamine + H2O <=> D-Glutamate + Ammonia (R01579, EC 3.5.1.2). Catalysed by glutaminase: DCS32_08495.
* 2-Hydroxy-2,4-pentadienoate <=> 2-Hydroxy-6-oxonona-2,4-diene-1,9-dioate. 2-Hydroxy-2,4-pentadienoate + Succinate <=> 2-Hydroxy-6-oxonona-2,4-diene-1,9-dioate + H2O (R02603, EC 3.7.1.14). Catalysed by 2-hydroxy-6-oxonona-2,4-dienedioate hydrolase: DCS32_02410.
* (S)-Methylmalonate semialdehyde <=> Methylmalonate. (S)-Methylmalonate semialdehyde + NAD+ + H2O <=> Methylmalonate + NADH + H+ (R03869, EC 1.2.1.3). Catalysed by aldehyde dehydrogenase (NAD+): DCS32_10435.
* (9Z,12Z,15Z)-Octadecatrienoic acid <=> Phosphatidylcholine. Phosphatidylcholine + H2O <=> 1-Acyl-sn-glycero-3-phosphocholine + (9Z,12Z,15Z)-Octadecatrienoic acid (R07859, EC 3.1.1.4). Catalysed by phospholipase A1/A2: DCS32_13830.
* (9Z,12Z,15Z)-Octadecatrienoic acid <=> Phosphatidylcholine. Phosphatidylcholine + H2O <=> 2-Acyl-sn-glycero-3-phosphocholine + (9Z,12Z,15Z)-Octadecatrienoic acid (R07860, EC 3.1.1.32). Catalysed by phospholipase A1/A2: DCS32_13830.
* D-Phenylalanine <=> Phenylpyruvate. D-Phenylalanine + H2O + Quinone <=> Phenylpyruvate + Ammonia + Hydroquinone (R01374, EC 1.4.5.1). Catalysed by D-amino-acid dehydrogenase: DCS32_07595.
* Phenylpyruvate <=> 2-Hydroxyphenylacetate. Phenylpyruvate + Oxygen <=> 2-Hydroxyphenylacetate + CO2 (R01372, EC 1.13.11.27). Catalysed by 4-hydroxyphenylpyruvate dioxygenase: hppD.
* 2-Phenylacetamide <=> Phenylacetic acid. 2-Phenylacetamide + H2O <=> Phenylacetic acid + Ammonia (R02540, EC 3.5.1.4). Catalysed by amidase: DCS32_02175.
* L-Phenylalanine <=> 2-Phenylacetamide. L-Phenylalanine + Oxygen <=> 2-Phenylacetamide + CO2 (R00698, EC 1.11.1.21). Catalysed by catalase-peroxidase: katG (DCS32_07210).
* L-Phenylalanine <=> Phenethylamine. L-Phenylalanine <=> Phenethylamine + CO2 (R00699, EC 4.1.1.28). Catalysed by aromatic-L-amino-acid/L-tryptophan decarboxylase: DCS32_06845.
* L-Phenylalanine <=> L-Tyrosine. Tetrahydrobiopterin + L-Phenylalanine + Oxygen <=> Dihydrobiopterin + L-Tyrosine + H2O (R01795, EC 1.14.16.1). Catalysed by phenylalanine-4-hydroxylase: DCS32_03885.
* Mandelonitrile <=> Prunasin. Prunasin + H2O <=> Mandelonitrile + D-Glucose (R02558, EC 3.2.1.21). Catalysed by beta-glucosidase: DCS32_10690.
* Prunasin <=> Amygdalin. Prunasin + D-Glucose <=> Amygdalin + H2O (R02985, EC 3.2.1.21). Catalysed by beta-glucosidase: DCS32_10690.
* Quercetin <=> Isoquercitrin. Isoquercitrin + H2O <=> Quercetin + beta-D-Glucose (R13065, EC 3.2.1.21). Catalysed by beta-glucosidase: DCS32_10690.
* 4-Coumaryl alcohol <=> p-Hydroxyphenyl lignin (R04007, EC 1.11.1.21). Catalysed by catalase-peroxidase: katG.
* Coniferyl alcohol <=> Guaiacyl lignin (R02596, EC 1.11.1.21). Catalysed by catalase-peroxidase: katG.
* Sinapyl alcohol <=> Syringyl lignin (R03919, EC 1.11.1.21). Catalysed by catalase-peroxidase: katG.
* Itaconate <=> Itaconyl-CoA. ATP + Itaconate + CoA <=> ADP + Orthophosphate + Itaconyl-CoA (R02404, EC 6.2.1.5). Catalysed by succinyl-CoA synthetase alpha subunit: DCS32_14560; succinyl-CoA synthetase beta subunit: DCS32_01385.
* 2-Aminomuconate <=> gamma-Oxalocrotonate. 2-Aminomuconate + H2O <=> gamma-Oxalocrotonate + Ammonia (R03887, EC 3.5.99.5). Catalysed by 2-aminomuconate deaminase: DCS32_02245.
* GTP <=> Guanosine 3'-diphosphate 5'-triphosphate. ATP + GTP <=> AMP + Guanosine 3'-diphosphate 5'-triphosphate (R00429, EC 2.7.6.5). Catalysed by GTP diphosphokinase / guanosine-3',5'-bis(diphosphate) 3'-diphosphatase: DCS32_11485.
